UMP biosynthesis II in an organism or community that the file does not name
Subsystem of 382_genome (pavan-kumar-s/community_modelling), a genome-scale metabolic model of an organism or community that the file does not name. It holds 8 reactions and 11 genes.

1. L-Glutamine amidohydrolase, EC 6.3.5.5, 2.7.2.9
   H2O + L-Glutamine => NH3 + L-Glutamate  (cytosol)
   Genes: NODE_1_3318045_3321263 and NODE_1_3316879_3318024 and NODE_1_631140_631727 and (NODE_1_3948658_3946997 or NODE_1_122636_121713 or NODE_1_3801993_3802922)

2. Carbamoyl-phosphate:L-aspartate carbamoyltransferase, EC 2.1.3.2
   Carbamoylphosphate + L-Aspartate <=> Phosphate + H+ + N-Carbamoyl-L-aspartate  (cytosol)
   Genes: NODE_1_3133362_3132469

3. (S)-Dihydroorotate amidohydrolase, EC 3.5.2.3
   H2O + S-Dihydroorotate <=> H+ + N-Carbamoyl-L-aspartate  (cytosol)
   Genes: NODE_2_230749_229718

4. D-Glutamine amidohydrolase, EC 3.5.1.38, 3.5.1.2
   H2O + D-Glutamine => NH3 + D-Glutamate  (cytosol)
   Genes: NODE_1_631140_631727 and (NODE_1_3948658_3946997 or NODE_1_122636_121713 or NODE_1_3801993_3802922)

5. (S)-dihydroorotate:quinone oxidoreductase, EC 1.3.5.2
   S-Dihydroorotate + Ubiquinone-8 => Orotate + Ubiquinol-8  (cytosol)
   Genes: NODE_2_90587_91594

6. Orotidine-5'-phosphate:diphosphate phospho-alpha-D-ribosyl-transferase, EC 2.4.2.10
   PRPP + Orotate => PPi + H+ + Orotidylic acid  (cytosol)
   Genes: NODE_1_2360153_2359515

7. orotidine-5'-phosphate carboxy-lyase (UMP-forming), EC 4.1.1.23
   H+ + Orotidylic acid => CO2 + UMP  (cytosol)
   Genes: NODE_2_499053_499787

8. 5-fluorouridine monophosphate:diphosphate phospho-alpha-D-ribosyl-transferase, EC 2.4.2.10
   PRPP + 5-FU => PPi + 5-Fluorouridine monophosphate  (cytosol)
   Genes: NODE_1_2360153_2359515